KBase model GCF_000007525.1: Porphyrin and chlorophyll metabolism
Organism: Bifidobacterium longum NCC2705
18 reactions and 3 genes.
The model file names no subsystems; reactions are grouped by the subsystem or pathway that their identifiers have in BiGG, VMH, KEGG or MetaCyc, so a group may be only a fragment of its pathway.

reaction | equation | compartment | EC | gene rule | PMID
L-Glutamate:tRNA(Glu) ligase (AMP-forming) | ATP + L-Glutamate + tRNA-Glu -> PPi + AMP + H+ + L-Glutamyl-tRNA-Glu | cytosol | 6.1.1.17, 6.1.1.24 | BL0469 | -
Fe(II):oxygen oxidoreductase | O2 + 4 H+ + 4 Fe2+ <-> 2 H2O + 4 fe3 | cytosol | 1.16.3.1 | BL0618 | -
Nicotinate-nucleotide:dimethylbenzimidazole phospho-D-ribosyltransferase | Nicotinate ribonucleotide + Dimethylbenzimidazole -> H+ + Niacin + alpha-Ribazole 5'-phosphate | cytosol | 2.4.2.21 | - | -
alpha-ribazole 5-phosphate phosphatase | H2O + alpha-Ribazole 5'-phosphate -> Phosphate + alpha-Ribazole | cytosol | 3.1.3.73 | - | -
Adenosylcobalamin 5'-phosphate synthase | alpha-Ribazole + Adenosylcobinamide-GDP -> H+ + GMP + Calomide | cytosol | 2.7.8.26 | - | -
5-aminolevulinate hydro-lyase (adding 5-aminolevulinate and cyclizing; porphobilinogen-forming) | 2 5-Aminolevulinate -> 2 H2O + H+ + Porphobilinogen | cytosol | 4.2.1.24 | - | -
porphobilinogen:(4-[2-carboxyethyl]-3-[carboxymethyl]pyrrol-2-yl)methyltransferase (hydrolysing) | H2O + 4 Porphobilinogen -> 4 NH3 + Hydroxymethylbilane | cytosol | 2.5.1.61, 4.3.1.8 | - | -
Hydroxymethylbilane hydro-lyase(cyclizing) | Hydroxymethylbilane -> H2O + UroporphyrinogenIII | cytosol | 4.2.1.75 | - | -
Uroporphyrinogen-III carboxy-lyase | 4 H+ + UroporphyrinogenIII -> 4 CO2 + CoproporphyrinogenIII | cytosol | 4.1.1.37 | - | -
Coproporphyrinogen:oxygen oxidoreductase(decarboxylating) | O2 + 2 H+ + CoproporphyrinogenIII <-> 2 H2O + 2 CO2 + ProtoporphyrinogenIX | cytosol | 1.3.3.3 | BL0847 | -
Protoporphyrinogen-IX:oxygen oxidoreductase | 3 O2 + 2 ProtoporphyrinogenIX -> 6 H2O + 2 Protoporphyrin | cytosol | 1.3.3.4 | - | -
protoheme ferro-lyase (protoporphyrin-forming) | Protoporphyrin + Fe2+ -> Heme + 2 H+ | cytosol | 4.99.1.1 | - | -
S-Adenosyl-L-methionine:uroporphyrin-III C-methyltransferase | 2 S-Adenosyl-L-methionine + UroporphyrinogenIII -> 2 S-Adenosyl-homocysteine + H+ + Precorrin 2 | cytosol | 2.1.1.107 | - | -
S-Adenosyl-L-methionine:uroporphyrin-III C-methyltransferase | NAD + Precorrin 2 -> NADH + 2 H+ + Sirohydrochlorin | cytosol | 1.3.1.76 | - | -
S-Adenosyl-L-methionine:uroporphyrin-III C-methyltransferase | Sirohydrochlorin + Fe2+ -> 2 H+ + Siroheme | cytosol | 4.99.1.4 | - | -
ATP:cobinamide Cobeta-adenosyltransferase | ATP + H+ + Cobinamide -> Triphosphate + Adenosyl cobinamide | cytosol | 2.5.1.17 | - | -
Adenosyl cobinamide kinase | ATP + Adenosyl cobinamide -> ADP + H+ + Adenosyl cobinamide phosphate | cytosol | 2.7.1.156 | - | -
Adenosyl cobinamide phosphate guanyltransferase | GTP + Adenosyl cobinamide phosphate -> PPi + H+ + Adenosylcobinamide-GDP | cytosol | 2.7.7.62 | - | -

Genes: BL0469, BL0847, BL0618